Lactobacillus rhamnosus LRHMDP3 (Tjmoutinho/Lactobacillus): Terpenoid backbone biosynthesis
Organism: Lacticaseibacillus rhamnosus LRHMDP3
9 reactions and 11 genes.
The model file names no subsystems; reactions are grouped by the subsystem or pathway that their identifiers have in BiGG, VMH, KEGG or MetaCyc, so a group may be only a fragment of its pathway.

reaction | equation | compartment | EC | gene rule | PMID
rxn01607_c: ATP:(R)-mevalonate 5-phosphotransferase | ATP + Mevalonic acid ⇌ ADP + H+ + 5-phosphomevalonate | cytosol | 2.7.1.36 | 1203259_._4_._peg_._266 or 1203259_._4_._peg_._1711 | -
rxn02322_c: ATP:(R)-5-phosphomevalonate phosphotransferase | ATP + H+ + 5-phosphomevalonate ⇌ ADP + 5-diphosphomevalonate | cytosol | 2.7.4.2 | 1203259_._4_._peg_._2126 | -
rxn00829_c: ATP:(R)-5-diphosphomevalonate carboxy-lyase (adding ATP; isopentenyl-diphosphate-forming) | ATP + 5-diphosphomevalonate → ADP + Phosphate + CO2 + Isopentenyldiphosphate | cytosol | 4.1.1.33 | 1203259_._4_._peg_._265 | -
rxn01486_c: trans,trans-Farnesyl-diphosphate:isopentenyl-diphosphate farnesyltranstransferase | Isopentenyldiphosphate + Farnesyldiphosphate → PPi + H+ + Geranylgeranyl diphosphate | cytosol | 2.5.1.29 | (1203259_._4_._peg_._1584 or 1203259_._4_._peg_._2744) or 1203259_._4_._peg_._2745 | -
rxn00830_c: Isopentenyl-diphosphate delta3-delta2-isomerase | Isopentenyldiphosphate ⇌ DMAPP | cytosol | 5.3.3.2 | 1203259_._4_._peg_._264 | -
rxn01213_c: Dimethylallyl-diphosphate:isopentenyl-diphosphate | Isopentenyldiphosphate + DMAPP → PPi + H+ + Geranyldiphosphate | cytosol | 2.5.1.1 | 1203259_._4_._peg_._125 | -
rxn01466_c: Geranyl-diphosphate:isopentenyl-diphosphate geranyltrans-transferase | Isopentenyldiphosphate + Geranyldiphosphate → PPi + H+ + Farnesyldiphosphate | cytosol | 2.5.1.10 | 1203259_._4_._peg_._125 or 1203259_._4_._peg_._125 | -
rxn09345_c: Undecaprenyl diphosphate synthase | 8 Isopentenyldiphosphate + Farnesyldiphosphate ⇌ 8 PPi + 8 H+ + Bactoprenyl diphosphate | cytosol | 2.5.1.31 | 1203259_._4_._peg_._180 | -
rxn01500_c: (R)-Mevalonate:NAD+ oxidoreductase (CoA-acetylating) | 2 NAD + CoA + Mevalonic acid ⇌ 2 NADH + 2 H+ + HMG-CoA | cytosol | 1.1.1.88 | 1203259_._4_._peg_._2567 | -